Faecalibacterium prausnitzii A2-165 (manuelgloeckler/ncmw): Polyketide sugar unit biosynthesis
Organism: Faecalibacterium prausnitzii
5 reactions and 6 genes.

1. UDPgalactopyranose mutase, EC 5.4.99.9
   UDPgalactose_C15H24N2O17P2 -> UDP-D-galacto-1,4-furanose_C15H22N2O17P2  (cytosol)
   Genes: FAEPRAA2165_01246

2. glucose-1-phosphate thymidylyltransferase, EC 2.7.7.24
   H+ + D-Glucose 1-phosphate_C6H13O9P + dTTP_C10H17N2O14P3 -> Diphosphate_H4O7P2 + dTDPglucose_C16H26N2O16P2  (cytosol)
   Genes: FAEPRAA2165_03480

3. dTDPglucose 4,6-dehydratase, EC 4.2.1.46
   dTDPglucose_C16H26N2O16P2 -> H2O_H2O + dTDP-4-dehydro-6-deoxy-D-glucose_C16H22N2O15P2  (cytosol)
   Genes: FAEPRAA2165_03483

4. dTDP-4-dehydrorhamnose 3,5-epimerase, EC 5.1.3.13
   dTDP-4-dehydro-6-deoxy-D-glucose_C16H22N2O15P2 -> dTDP-4-dehydro-6-deoxy-L-mannose_C16H24N2O15P2  (cytosol)
   Genes: FAEPRAA2165_02978

5. dTDP-4-dehydrorhamnose reductase, EC 1.1.1.133
   H+ + NADPH_C21H30N7O17P3 + dTDP-4-dehydro-6-deoxy-L-mannose_C16H24N2O15P2 -> NADP+_C21H28N7O17P3 + dTDP-L-rhamnose_C16H26N2O15P2  (cytosol)
   Genes: FAEPRAA2165_02430 and FAEPRAA2165_03481

Genes: FAEPRAA2165_01246, FAEPRAA2165_03480, FAEPRAA2165_03483, FAEPRAA2165_02978, FAEPRAA2165_02430, FAEPRAA2165_03481